One subsystem of iCN718 strain model 470.1738, a genome-scale metabolic model of Acinetobacter baumannii strain 470.1738: 9 reactions and 10 genes.

reaction | equation | compartment | EC | gene rule | PMID
Isocitrate lyase | Isocitrate ⇌ Glyoxylate + Succinate | cytosol | 4.1.3.1 | ABAYE2783 | -
Malate synthase | Acetyl-CoA + Glyoxylate + H2O → Coenzyme A + H+ + L-Malate | cytosol | 2.3.3.9 | ABAYE2053 | -
Formate dehydrogenase | Formate + Nicotinamide adenine dinucleotide → CO2 + Nicotinamide adenine dinucleotide - reduced | cytosol | 1.2.1.2 | ABAYE0850 | -
Glycolaldehyde dehydrogenase | Glycolaldehyde + H2O + Nicotinamide adenine dinucleotide → Glycolate C2H3O3 + 2 H+ + Nicotinamide adenine dinucleotide - reduced | cytosol | 1.2.1.21 | - | -
Phosphoglycolate phosphatase | 2-Phosphoglycolate + H2O → Glycolate C2H3O3 + Phosphate | cytosol | 3.1.3.18 | ABAYE0081 or ABAYE2988 or ABAYE3373 or ABAYE3498 or ABAYE3835 | -
Tartronate semialdehyde reductase | 2-Hydroxy-3-oxopropanoate + H+ + Nicotinamide adenine dinucleotide - reduced ⇌ (R)-Glycerate + Nicotinamide adenine dinucleotide | cytosol | 1.1.1, 1.1.1.60 | ABAYE1786 | -
Tartronate semialdehyde reductase (NADP) | 2-Hydroxy-3-oxopropanoate + H+ + Nicotinamide adenine dinucleotide phosphate - reduced ⇌ (R)-Glycerate + Nicotinamide adenine dinucleotide phosphate | cytosol | - | ABAYE1786 | -
Tartrate dehydrogenase | Nicotinamide adenine dinucleotide + L-tartrate ⇌ H+ + Nicotinamide adenine dinucleotide - reduced + Oxaloglycolate C4H2O6 | cytosol | 1.1.1.93 | ABAYE2964 | -
Tartrate dehydrogenase | Nicotinamide adenine dinucleotide + Meso Tartaric acid C4H4O6 ⇌ H+ + Nicotinamide adenine dinucleotide - reduced + Oxaloglycolate C4H2O6 | cytosol | 1.1.1.93 | ABAYE2964 | -

Subsystem: Glyoxylate and dicarboxylate metabolism